# Quorum sensing - Campylobacter jejuni subsp. jejuni S3
KEGG pathway cjs02024
Organism: Campylobacter jejuni subsp. jejuni S3 (Prokaryotes > Bacteria > Campylobacterota > Campylobacter)
Derived from the reference map by orthology, which does not show that the pathway is active here.
Class: Cellular Processes > Cellular community - prokaryotes

[Interactions and regulation (reference wiring, genes placed by orthology)]
luxS is linked to R-THMF (relation type not given).

[Genes]
luxS (CJS3_1240): S-ribosylhomocysteine lyase LuxS [K07173; EC 4.4.1.21]
CJS3_0336: Anthranilate synthase, aminase component / TrpAa [K01657; EC 4.1.3.27]
CJS3_0767: 2-keto-3-deoxy-D-arabino-heptulosonate-7-phosphate synthase II / AroA II [K01626; EC 2.5.1.54]
CJS3_0778: ABC transporter, periplasmic substrate-binding protein [K02055]
CJS3_0782: Putative ABC transport system permease [K02053]
CJS3_0781: Putative ABC transport system permease [K02054]
livK (CJS3_1067): High-affinity leucine-specific transport system, periplasmic binding protein livK [K01999]
CJS3_1068: Branched-chain amino acid ABC transporter, amino acid-binding protein [K01999]
livH (CJS3_1066): High-affinity branched-chain amino acid transport system permease protein LivH [K01997]
livM (CJS3_1065): Branched-chain amino acid transport system permease protein livM [K01998]
livG (CJS3_1064): Branched-chain amino acid transport ATP-binding protein livG [K01995]
livF (CJS3_1063): Branched-chain amino acid transport ATP-binding protein livF [K01996]
ribA (CJS3_1045): GTP cyclohydrolase II [K01497; EC 3.5.4.25]
CJS3_1703: Diaminohydroxyphosphoribosylaminopyrimidine deaminase / 5-amino-6-(5-phosphoribosylamino)uracil reductase [K11752; EC 3.5.4.26, 1.1.1.193]
cmeC (CJS3_0355): RND efflux system, outer membrane lipoprotein CmeC [K18139]
CJS3_1002: OxaI/YidC membrane insertion protein [K03217]
secE (CJS3_0464): Preprotein translocase subunit SecE [K03073]
secG (CJS3_0224): Preprotein translocase subunit SecG [K03075]
secY (CJS3_1766): Preprotein translocase secY subunit [K03076]
yajC (CJS3_1141): Preprotein translocase subunit YajC [K03210]
CJS3_0984: Protein export cytoplasm protein SecA ATPase RNA helicase [K03070; EC 7.4.2.8]
ftsY (CJS3_1248): Signal recognition particle receptor protein FtsY [K03110]
ffh (CJS3_0760): Signal recognition particle, subunit Ffh SRP54 [K03106; EC 3.6.5.4]
